Pathway: Folate transport and metabolism - Streptomyces sp. RLB1-33
KEGG pathway strl04981
Organism: Streptomyces sp. RLB1-33 (Prokaryotes > Bacteria > Actinomycetota > Streptomyces)
Genes are placed on KEGG's reference pathway by orthology. The organism may not use every step.
Class: Organismal Systems > Digestive system

## Genes
HEP84_22915: 5-formyltetrahydrofolate cyclo-ligase [K01934; EC 6.3.3.2]
glyA (HEP84_10355): (GenBank) serine hydroxymethyltransferase [K00600; EC 2.1.2.1]
HEP84_31385: glycine hydroxymethyltransferase [K00600; EC 2.1.2.1]
glyA (HEP84_34260): (GenBank) serine hydroxymethyltransferase [K00600; EC 2.1.2.1]
glyA (HEP84_34850): (GenBank) serine hydroxymethyltransferase [K00600; EC 2.1.2.1]
HEP84_45435: thymidylate synthase [K00560; EC 2.1.1.45]
mmuM (HEP84_38840): (GenBank) homocysteine S-methyltransferase [K00547; EC 2.1.1.10]
metH (HEP84_13550): (GenBank) methionine synthase [K00548; EC 2.1.1.13]
